Stanieria-Cyanosphaera (paromita98/RECONSTRUCTION-OF-GENOME-SCALE-METABOLIC-MODEL): 4-nitrotoluene degradation I
Organism: Stanieria cyanosphaera
5 reactions and 2 genes.

1. Benzaldehyde:NAD+ oxidoreductase, EC 1.2.1.28
   H2O + NAD + Benzaldehyde ⇌ 2 H+ + NADH + Benzoate  (cytosol)
   Genes: NC_019748_1_2866411_2867820

2. Gentisate aldehyde:NAD+ oxidoreductase, EC 1.2.1.29
   H2O + NAD + Gentisate aldehyde ⇌ 2 H+ + NADH + Gentisate  (cytosol)

3. 4-Hydroxyphenylacetaldehyde:NAD+ oxidoreductase, EC 1.2.1.5
   H2O + NAD + 4-Hydroxyphenylacetaldehyde ⇌ 2 H+ + NADH + 4-Hydroxyphenylacetate  (cytosol)

4. 3,4-Dihydroxyphenylacetaldehyde:NAD+ oxidoreductase, EC 1.2.1.3, 1.1.1.70
   H2O + NAD + Protocatechuatealdehyde ⇌ 2 H+ + NADH + Homoprotocatechuate  (cytosol)
   Genes: NC_019748_1_2866264_2867790

5. p-cumic aldehyde:NAD+ oxidoreductase, EC 1.2.1.29
   H2O + NAD + Cuminaldehyde ⇌ 2 H+ + NADH + p-Cumate  (cytosol)